1080_or_mb1_mdr_rdr_dp_mb2_lib_bz_fix (JorgeAEP/JorgeEspejel_MasterThesis): Starch and sucrose metabolism
Organism: an organism or community that the file does not name
11 reactions and 6 genes.
The model file names no subsystems; reactions are grouped by the subsystem or pathway that their identifiers have in BiGG, VMH, KEGG or MetaCyc, so a group may be only a fragment of its pathway.

1. Beta-glucosidase (BGLA), EC 3.2.1.21, 3.2.1.74
   Cellobiose + H2O <=> 2 D-Glucose  (cytosol)
   Genes: NOCFIE_04469

2. Maltose 6  phosphate glucosidase (MAL6PG), EC 3.2.1.122
   H2O + Maltose 6'-phosphate <=> D-Glucose 6-phosphate + D-Glucose  (cytosol)

3. Beta-fructofuranosidase (FFSD1r)
   H2O + Alpha,alpha'-Trehalose 6-phosphate <=> D-Fructose + D-Glucose 6-phosphate  (cytosol)

4. Beta-glucoside kinase (BGLK)
   ATP + Cellobiose + H2O => ADP + D-Glucose 6-phosphate + D-Glucose + H+  (cytosol)
   Genes: NOCFIE_01376

5. Glycogen phosphorylase  4 units (GLCP4)
   Branching glycogen 4 units + 4 Phosphate => 4 D-Glucose 1-phosphate  (cytosol)
   Genes: NOCFIE_03663

6. Glycogen synthase  ADPGlc   4 units (GLCS3_1)
   4 ADPglucose => 4 ADP + Glycogen 4 units linear glucan + 4 H+  (cytosol)

7. Glycogen phosphorylase  4 units (GLCP3)
   Glycogen 4 units linear glucan + 4 Phosphate => 4 D-Glucose 1-phosphate  (cytosol)
   Genes: NOCFIE_03663

8. Glycogen debranching enzyme  bglyg4n   glyg4n (GLDBRAN3)
   Branching glycogen 4 units <=> Glycogen 4 units linear glucan  (cytosol)
   Genes: NOCFIE_00302

9. Isoamylase (ISOAML)
   Branching glycogen 4 units + H2O => Maltotetraose  (cytosol)
   Genes: NOCFIE_00302

10. Alpha glucosidase (MALT), EC 3.2.1.20
   H2O + Maltose => 2 D-Glucose  (cytosol)
   Genes: NOCFIE_02854

11. MNXR86162 (PEPA)
   Maltose + Phosphate => H2O + Maltose 6'-phosphate  (cytosol)
   Genes: NOCFIE_04499

Genes: NOCFIE_04469, NOCFIE_01376, NOCFIE_03663, NOCFIE_00302, NOCFIE_02854, NOCFIE_04499